Water-water cycle in an organism or community that the file does not name (part 20 of 43)
Subsystem of Model Exported from COBRA Toolbox (emilpaulitz/PCM), a genome-scale metabolic model of an organism or community that the file does not name. It holds 1219 reactions and 68 genes.

701. photosystem II (PSII_h_EXP_223), EC 1.10.3.9
   2 H2O, water [chloroplast] + 4 H+, proton [chloroplast] + 4 Photon [chloroplast] + 2 Plastoquinone-9 [chloroplast] + 0.00586738 prot_G00210 [chloroplast] + 0.00847227 prot_G00221 [chloroplast] + 0.0043989 prot_G00256 [chloroplast] + 0.00851752 prot_G00338 [chloroplast] + 0.00354605 prot_G00504 [chloroplast] + 0.00411388 prot_G00621 [chloroplast] + 0.00334461 prot_G00713 [chloroplast] + 0.00747528 prot_G01071 [chloroplast] + 0.0106338 prot_G01526 [chloroplast] + 0.0170967 prot_G01548 [chloroplast] + 0.0118793 prot_G01573 [chloroplast] + 0.0254697 prot_G01602 [chloroplast] + 0.00330264 prot_G01630 [chloroplast] + 0.0112498 prot_G01666 [chloroplast] + 0.0033811 prot_G01706 [chloroplast] + 0.00150243 prot_P56781 [chloroplast] + 0.0025454 prot_P56782 [chloroplast] + 0.00239724 prot_P56790 [chloroplast] + 0.00163125 prot_P60129 [chloroplast] + 0.00139477 prot_P61839 [chloroplast] + 0.00161446 prot_P62095 [chloroplast] + 0.00152104 prot_P62100 [chloroplast] + 0.00138054 prot_P62109 [chloroplast] + 0.00172321 prot_P62113 [chloroplast] => O2, oxygen [chloroplast] + 4 H+, proton [thylakoidLumen] + 2 Plastoquinol-9 [chloroplast]
   Genes: ATIshikawa_CG10200 and ATIshikawa_CG10250 and ATIshikawa_CG10300 and ATIshikawa_CG11170 and ATIshikawa_CG11350 and ATIshikawa_CG11460 and ATIshikawa_1G15610 and ATIshikawa_1G42930 and ATIshikawa_1G60460 and ATIshikawa_1G71010 and ATIshikawa_2G14360 and ATIshikawa_2G29790 and ATIshikawa_3G30240 and ATIshikawa_4G14180 and ATIshikawa_5G64990 and AtCg00070 and AtCg00080 and AtCg00220 and AtCg00300 and AtCg00550 and AtCg00560 and AtCg00570 and AtCg00690 and AtCg00700

702. photosystem II (PSII_h_EXP_224), EC 1.10.3.9
   2 H2O, water [chloroplast] + 4 H+, proton [chloroplast] + 4 Photon [chloroplast] + 2 Plastoquinone-9 [chloroplast] + 0.00586738 prot_G00210 [chloroplast] + 0.00847227 prot_G00221 [chloroplast] + 0.0043989 prot_G00256 [chloroplast] + 0.00851752 prot_G00338 [chloroplast] + 0.00354605 prot_G00504 [chloroplast] + 0.00411388 prot_G00621 [chloroplast] + 0.00334461 prot_G00713 [chloroplast] + 0.00747528 prot_G01071 [chloroplast] + 0.0106338 prot_G01526 [chloroplast] + 0.0033811 prot_G01571 [chloroplast] + 0.0118793 prot_G01573 [chloroplast] + 0.0254697 prot_G01602 [chloroplast] + 0.00330264 prot_G01630 [chloroplast] + 0.0170967 prot_G01661 [chloroplast] + 0.0112498 prot_G01666 [chloroplast] + 0.00150243 prot_P56781 [chloroplast] + 0.0025454 prot_P56782 [chloroplast] + 0.00239724 prot_P56790 [chloroplast] + 0.00163125 prot_P60129 [chloroplast] + 0.00139477 prot_P61839 [chloroplast] + 0.00161446 prot_P62095 [chloroplast] + 0.00152104 prot_P62100 [chloroplast] + 0.00138054 prot_P62109 [chloroplast] + 0.00172321 prot_P62113 [chloroplast] => O2, oxygen [chloroplast] + 4 H+, proton [thylakoidLumen] + 2 Plastoquinol-9 [chloroplast]
   Genes: ATIshikawa_CG10200 and ATIshikawa_CG10250 and ATIshikawa_CG10300 and ATIshikawa_CG11170 and ATIshikawa_CG11340 and ATIshikawa_CG11470 and ATIshikawa_1G15610 and ATIshikawa_1G42930 and ATIshikawa_1G60460 and ATIshikawa_1G71010 and ATIshikawa_2G14360 and ATIshikawa_2G29790 and ATIshikawa_3G30240 and ATIshikawa_4G14180 and ATIshikawa_5G64990 and AtCg00070 and AtCg00080 and AtCg00220 and AtCg00300 and AtCg00550 and AtCg00560 and AtCg00570 and AtCg00690 and AtCg00700

703. photosystem II (PSII_h_EXP_225), EC 1.10.3.9
   2 H2O, water [chloroplast] + 4 H+, proton [chloroplast] + 4 Photon [chloroplast] + 2 Plastoquinone-9 [chloroplast] + 0.00586738 prot_G00210 [chloroplast] + 0.00847227 prot_G00221 [chloroplast] + 0.0043989 prot_G00256 [chloroplast] + 0.00851752 prot_G00338 [chloroplast] + 0.00354605 prot_G00504 [chloroplast] + 0.00411388 prot_G00621 [chloroplast] + 0.00334461 prot_G00713 [chloroplast] + 0.00747528 prot_G01071 [chloroplast] + 0.0106338 prot_G01526 [chloroplast] + 0.0170967 prot_G01548 [chloroplast] + 0.0118793 prot_G01573 [chloroplast] + 0.0033811 prot_G01624 [chloroplast] + 0.00330264 prot_G01630 [chloroplast] + 0.0254391 prot_G01638 [chloroplast] + 0.0112498 prot_G01666 [chloroplast] + 0.00150243 prot_P56781 [chloroplast] + 0.0025454 prot_P56782 [chloroplast] + 0.00239724 prot_P56790 [chloroplast] + 0.00163125 prot_P60129 [chloroplast] + 0.00139477 prot_P61839 [chloroplast] + 0.00161446 prot_P62095 [chloroplast] + 0.00152104 prot_P62100 [chloroplast] + 0.00138054 prot_P62109 [chloroplast] + 0.00172321 prot_P62113 [chloroplast] => O2, oxygen [chloroplast] + 4 H+, proton [thylakoidLumen] + 2 Plastoquinol-9 [chloroplast]
   Genes: ATIshikawa_CG10200 and ATIshikawa_CG10250 and ATIshikawa_CG10440 and ATIshikawa_CG11170 and ATIshikawa_CG11190 and ATIshikawa_CG11460 and ATIshikawa_1G15610 and ATIshikawa_1G42930 and ATIshikawa_1G60460 and ATIshikawa_1G71010 and ATIshikawa_2G14360 and ATIshikawa_2G29790 and ATIshikawa_3G30240 and ATIshikawa_4G14180 and ATIshikawa_5G64990 and AtCg00070 and AtCg00080 and AtCg00220 and AtCg00300 and AtCg00550 and AtCg00560 and AtCg00570 and AtCg00690 and AtCg00700

704. photosystem II (PSII_h_EXP_226), EC 1.10.3.9
   2 H2O, water [chloroplast] + 4 H+, proton [chloroplast] + 4 Photon [chloroplast] + 2 Plastoquinone-9 [chloroplast] + 0.00586738 prot_G00210 [chloroplast] + 0.00847227 prot_G00221 [chloroplast] + 0.0043989 prot_G00256 [chloroplast] + 0.00851752 prot_G00338 [chloroplast] + 0.00354605 prot_G00504 [chloroplast] + 0.00411388 prot_G00621 [chloroplast] + 0.00334461 prot_G00713 [chloroplast] + 0.00747528 prot_G01071 [chloroplast] + 0.0106338 prot_G01526 [chloroplast] + 0.0033811 prot_G01571 [chloroplast] + 0.0118793 prot_G01573 [chloroplast] + 0.00330264 prot_G01630 [chloroplast] + 0.0254391 prot_G01638 [chloroplast] + 0.0112498 prot_G01666 [chloroplast] + 0.0170967 prot_G01700 [chloroplast] + 0.00150243 prot_P56781 [chloroplast] + 0.0025454 prot_P56782 [chloroplast] + 0.00239724 prot_P56790 [chloroplast] + 0.00163125 prot_P60129 [chloroplast] + 0.00139477 prot_P61839 [chloroplast] + 0.00161446 prot_P62095 [chloroplast] + 0.00152104 prot_P62100 [chloroplast] + 0.00138054 prot_P62109 [chloroplast] + 0.00172321 prot_P62113 [chloroplast] => O2, oxygen [chloroplast] + 4 H+, proton [thylakoidLumen] + 2 Plastoquinol-9 [chloroplast]
   Genes: ATIshikawa_CG10200 and ATIshikawa_CG10250 and ATIshikawa_CG10440 and ATIshikawa_CG11170 and ATIshikawa_CG11180 and ATIshikawa_CG11470 and ATIshikawa_1G15610 and ATIshikawa_1G42930 and ATIshikawa_1G60460 and ATIshikawa_1G71010 and ATIshikawa_2G14360 and ATIshikawa_2G29790 and ATIshikawa_3G30240 and ATIshikawa_4G14180 and ATIshikawa_5G64990 and AtCg00070 and AtCg00080 and AtCg00220 and AtCg00300 and AtCg00550 and AtCg00560 and AtCg00570 and AtCg00690 and AtCg00700

705. photosystem II (PSII_h_EXP_227), EC 1.10.3.9
   2 H2O, water [chloroplast] + 4 H+, proton [chloroplast] + 4 Photon [chloroplast] + 2 Plastoquinone-9 [chloroplast] + 0.00586738 prot_G00210 [chloroplast] + 0.00847227 prot_G00221 [chloroplast] + 0.0043989 prot_G00256 [chloroplast] + 0.00851752 prot_G00338 [chloroplast] + 0.00354605 prot_G00504 [chloroplast] + 0.00411388 prot_G00621 [chloroplast] + 0.00334461 prot_G00713 [chloroplast] + 0.00747528 prot_G01071 [chloroplast] + 0.0106338 prot_G01526 [chloroplast] + 0.00330264 prot_G01630 [chloroplast] + 0.0170967 prot_G01661 [chloroplast] + 0.0112498 prot_G01666 [chloroplast] + 0.0118793 prot_G01703 [chloroplast] + 0.0033811 prot_G01706 [chloroplast] + 0.0254697 prot_G01707 [chloroplast] + 0.00150243 prot_P56781 [chloroplast] + 0.0025454 prot_P56782 [chloroplast] + 0.00239724 prot_P56790 [chloroplast] + 0.00163125 prot_P60129 [chloroplast] + 0.00139477 prot_P61839 [chloroplast] + 0.00161446 prot_P62095 [chloroplast] + 0.00152104 prot_P62100 [chloroplast] + 0.00138054 prot_P62109 [chloroplast] + 0.00172321 prot_P62113 [chloroplast] => O2, oxygen [chloroplast] + 4 H+, proton [thylakoidLumen] + 2 Plastoquinol-9 [chloroplast]
   Genes: ATIshikawa_CG10140 and ATIshikawa_CG10200 and ATIshikawa_CG10510 and ATIshikawa_CG11170 and ATIshikawa_CG11340 and ATIshikawa_CG11350 and ATIshikawa_1G15610 and ATIshikawa_1G42930 and ATIshikawa_1G60460 and ATIshikawa_1G71010 and ATIshikawa_2G14360 and ATIshikawa_2G29790 and ATIshikawa_3G30240 and ATIshikawa_4G14180 and ATIshikawa_5G64990 and AtCg00070 and AtCg00080 and AtCg00220 and AtCg00300 and AtCg00550 and AtCg00560 and AtCg00570 and AtCg00690 and AtCg00700

706. photosystem II (PSII_h_EXP_228), EC 1.10.3.9
   2 H2O, water [chloroplast] + 4 H+, proton [chloroplast] + 4 Photon [chloroplast] + 2 Plastoquinone-9 [chloroplast] + 0.00586738 prot_G00210 [chloroplast] + 0.00847227 prot_G00221 [chloroplast] + 0.0043989 prot_G00256 [chloroplast] + 0.00851752 prot_G00338 [chloroplast] + 0.00354605 prot_G00504 [chloroplast] + 0.00411388 prot_G00621 [chloroplast] + 0.00334461 prot_G00713 [chloroplast] + 0.00747528 prot_G01071 [chloroplast] + 0.0106338 prot_G01526 [chloroplast] + 0.0118793 prot_G01577 [chloroplast] + 0.00330264 prot_G01630 [chloroplast] + 0.0254697 prot_G01643 [chloroplast] + 0.0170967 prot_G01661 [chloroplast] + 0.0112498 prot_G01666 [chloroplast] + 0.0033811 prot_G01706 [chloroplast] + 0.00150243 prot_P56781 [chloroplast] + 0.0025454 prot_P56782 [chloroplast] + 0.00239724 prot_P56790 [chloroplast] + 0.00163125 prot_P60129 [chloroplast] + 0.00139477 prot_P61839 [chloroplast] + 0.00161446 prot_P62095 [chloroplast] + 0.00152104 prot_P62100 [chloroplast] + 0.00138054 prot_P62109 [chloroplast] + 0.00172321 prot_P62113 [chloroplast] => O2, oxygen [chloroplast] + 4 H+, proton [thylakoidLumen] + 2 Plastoquinol-9 [chloroplast]
   Genes: ATIshikawa_CG10010 and ATIshikawa_CG10200 and ATIshikawa_CG10640 and ATIshikawa_CG11170 and ATIshikawa_CG11340 and ATIshikawa_CG11350 and ATIshikawa_1G15610 and ATIshikawa_1G42930 and ATIshikawa_1G60460 and ATIshikawa_1G71010 and ATIshikawa_2G14360 and ATIshikawa_2G29790 and ATIshikawa_3G30240 and ATIshikawa_4G14180 and ATIshikawa_5G64990 and AtCg00070 and AtCg00080 and AtCg00220 and AtCg00300 and AtCg00550 and AtCg00560 and AtCg00570 and AtCg00690 and AtCg00700

707. photosystem II (PSII_h_EXP_229), EC 1.10.3.9
   2 H2O, water [chloroplast] + 4 H+, proton [chloroplast] + 4 Photon [chloroplast] + 2 Plastoquinone-9 [chloroplast] + 0.00586738 prot_G00210 [chloroplast] + 0.00847227 prot_G00221 [chloroplast] + 0.0043989 prot_G00256 [chloroplast] + 0.00851752 prot_G00338 [chloroplast] + 0.00354605 prot_G00504 [chloroplast] + 0.00411388 prot_G00621 [chloroplast] + 0.00334461 prot_G00713 [chloroplast] + 0.00747528 prot_G01071 [chloroplast] + 0.0106338 prot_G01526 [chloroplast] + 0.0263364 prot_G01553 [chloroplast] + 0.0118793 prot_G01577 [chloroplast] + 0.0033811 prot_G01624 [chloroplast] + 0.00330264 prot_G01630 [chloroplast] + 0.0170967 prot_G01661 [chloroplast] + 0.0112498 prot_G01666 [chloroplast] + 0.00150243 prot_P56781 [chloroplast] + 0.0025454 prot_P56782 [chloroplast] + 0.00239724 prot_P56790 [chloroplast] + 0.00163125 prot_P60129 [chloroplast] + 0.00139477 prot_P61839 [chloroplast] + 0.00161446 prot_P62095 [chloroplast] + 0.00152104 prot_P62100 [chloroplast] + 0.00138054 prot_P62109 [chloroplast] + 0.00172321 prot_P62113 [chloroplast] => O2, oxygen [chloroplast] + 4 H+, proton [thylakoidLumen] + 2 Plastoquinol-9 [chloroplast]
   Genes: ATIshikawa_CG10010 and ATIshikawa_CG10200 and ATIshikawa_CG10790 and ATIshikawa_CG11170 and ATIshikawa_CG11190 and ATIshikawa_CG11340 and ATIshikawa_1G15610 and ATIshikawa_1G42930 and ATIshikawa_1G60460 and ATIshikawa_1G71010 and ATIshikawa_2G14360 and ATIshikawa_2G29790 and ATIshikawa_3G30240 and ATIshikawa_4G14180 and ATIshikawa_5G64990 and AtCg00070 and AtCg00080 and AtCg00220 and AtCg00300 and AtCg00550 and AtCg00560 and AtCg00570 and AtCg00690 and AtCg00700

708. photosystem II (PSII_h_EXP_23), EC 1.10.3.9
   2 H2O, water [chloroplast] + 4 H+, proton [chloroplast] + 4 Photon [chloroplast] + 2 Plastoquinone-9 [chloroplast] + 0.00586738 prot_G00210 [chloroplast] + 0.00847227 prot_G00221 [chloroplast] + 0.0043989 prot_G00256 [chloroplast] + 0.00851752 prot_G00338 [chloroplast] + 0.00354605 prot_G00504 [chloroplast] + 0.00411388 prot_G00621 [chloroplast] + 0.00334461 prot_G00713 [chloroplast] + 0.00721216 prot_G01132 [chloroplast] + 0.0106338 prot_G01526 [chloroplast] + 0.0263364 prot_G01553 [chloroplast] + 0.0033811 prot_G01571 [chloroplast] + 0.00330264 prot_G01630 [chloroplast] + 0.0112498 prot_G01666 [chloroplast] + 0.0170967 prot_G01700 [chloroplast] + 0.0118793 prot_G01703 [chloroplast] + 0.00150243 prot_P56781 [chloroplast] + 0.0025454 prot_P56782 [chloroplast] + 0.00239724 prot_P56790 [chloroplast] + 0.00163125 prot_P60129 [chloroplast] + 0.00139477 prot_P61839 [chloroplast] + 0.00161446 prot_P62095 [chloroplast] + 0.00152104 prot_P62100 [chloroplast] + 0.00138054 prot_P62109 [chloroplast] + 0.00172321 prot_P62113 [chloroplast] => O2, oxygen [chloroplast] + 4 H+, proton [thylakoidLumen] + 2 Plastoquinol-9 [chloroplast]
   Genes: ATIshikawa_CG10140 and ATIshikawa_CG10200 and ATIshikawa_CG10790 and ATIshikawa_CG11170 and ATIshikawa_CG11180 and ATIshikawa_CG11470 and ATIshikawa_1G15610 and ATIshikawa_1G42930 and ATIshikawa_1G60460 and ATIshikawa_1G71010 and ATIshikawa_2G14360 and ATIshikawa_2G29790 and ATIshikawa_3G30240 and ATIshikawa_4G28850 and ATIshikawa_5G64990 and AtCg00070 and AtCg00080 and AtCg00220 and AtCg00300 and AtCg00550 and AtCg00560 and AtCg00570 and AtCg00690 and AtCg00700

709. photosystem II (PSII_h_EXP_230), EC 1.10.3.9
   2 H2O, water [chloroplast] + 4 H+, proton [chloroplast] + 4 Photon [chloroplast] + 2 Plastoquinone-9 [chloroplast] + 0.00586738 prot_G00210 [chloroplast] + 0.00847227 prot_G00221 [chloroplast] + 0.0043989 prot_G00256 [chloroplast] + 0.00851752 prot_G00338 [chloroplast] + 0.00354605 prot_G00504 [chloroplast] + 0.00411388 prot_G00621 [chloroplast] + 0.00334461 prot_G00713 [chloroplast] + 0.00747528 prot_G01071 [chloroplast] + 0.0106338 prot_G01526 [chloroplast] + 0.0263364 prot_G01553 [chloroplast] + 0.0118793 prot_G01577 [chloroplast] + 0.00330264 prot_G01630 [chloroplast] + 0.0112498 prot_G01666 [chloroplast] + 0.0170967 prot_G01700 [chloroplast] + 0.0033811 prot_G01706 [chloroplast] + 0.00150243 prot_P56781 [chloroplast] + 0.0025454 prot_P56782 [chloroplast] + 0.00239724 prot_P56790 [chloroplast] + 0.00163125 prot_P60129 [chloroplast] + 0.00139477 prot_P61839 [chloroplast] + 0.00161446 prot_P62095 [chloroplast] + 0.00152104 prot_P62100 [chloroplast] + 0.00138054 prot_P62109 [chloroplast] + 0.00172321 prot_P62113 [chloroplast] => O2, oxygen [chloroplast] + 4 H+, proton [thylakoidLumen] + 2 Plastoquinol-9 [chloroplast]
   Genes: ATIshikawa_CG10010 and ATIshikawa_CG10200 and ATIshikawa_CG10790 and ATIshikawa_CG11170 and ATIshikawa_CG11180 and ATIshikawa_CG11350 and ATIshikawa_1G15610 and ATIshikawa_1G42930 and ATIshikawa_1G60460 and ATIshikawa_1G71010 and ATIshikawa_2G14360 and ATIshikawa_2G29790 and ATIshikawa_3G30240 and ATIshikawa_4G14180 and ATIshikawa_5G64990 and AtCg00070 and AtCg00080 and AtCg00220 and AtCg00300 and AtCg00550 and AtCg00560 and AtCg00570 and AtCg00690 and AtCg00700

710. photosystem II (PSII_h_EXP_231), EC 1.10.3.9
   2 H2O, water [chloroplast] + 4 H+, proton [chloroplast] + 4 Photon [chloroplast] + 2 Plastoquinone-9 [chloroplast] + 0.00586738 prot_G00210 [chloroplast] + 0.00847227 prot_G00221 [chloroplast] + 0.0043989 prot_G00256 [chloroplast] + 0.00851752 prot_G00338 [chloroplast] + 0.00354605 prot_G00504 [chloroplast] + 0.00411388 prot_G00621 [chloroplast] + 0.00334461 prot_G00713 [chloroplast] + 0.00747528 prot_G01071 [chloroplast] + 0.0106338 prot_G01526 [chloroplast] + 0.0170967 prot_G01548 [chloroplast] + 0.0118793 prot_G01577 [chloroplast] + 0.00330264 prot_G01630 [chloroplast] + 0.0112498 prot_G01666 [chloroplast] + 0.0033811 prot_G01706 [chloroplast] + 0.0254697 prot_G01707 [chloroplast] + 0.00150243 prot_P56781 [chloroplast] + 0.0025454 prot_P56782 [chloroplast] + 0.00239724 prot_P56790 [chloroplast] + 0.00163125 prot_P60129 [chloroplast] + 0.00139477 prot_P61839 [chloroplast] + 0.00161446 prot_P62095 [chloroplast] + 0.00152104 prot_P62100 [chloroplast] + 0.00138054 prot_P62109 [chloroplast] + 0.00172321 prot_P62113 [chloroplast] => O2, oxygen [chloroplast] + 4 H+, proton [thylakoidLumen] + 2 Plastoquinol-9 [chloroplast]
   Genes: ATIshikawa_CG10010 and ATIshikawa_CG10200 and ATIshikawa_CG10510 and ATIshikawa_CG11170 and ATIshikawa_CG11350 and ATIshikawa_CG11460 and ATIshikawa_1G15610 and ATIshikawa_1G42930 and ATIshikawa_1G60460 and ATIshikawa_1G71010 and ATIshikawa_2G14360 and ATIshikawa_2G29790 and ATIshikawa_3G30240 and ATIshikawa_4G14180 and ATIshikawa_5G64990 and AtCg00070 and AtCg00080 and AtCg00220 and AtCg00300 and AtCg00550 and AtCg00560 and AtCg00570 and AtCg00690 and AtCg00700

711. photosystem II (PSII_h_EXP_232), EC 1.10.3.9
   2 H2O, water [chloroplast] + 4 H+, proton [chloroplast] + 4 Photon [chloroplast] + 2 Plastoquinone-9 [chloroplast] + 0.00586738 prot_G00210 [chloroplast] + 0.00847227 prot_G00221 [chloroplast] + 0.0043989 prot_G00256 [chloroplast] + 0.00851752 prot_G00338 [chloroplast] + 0.00354605 prot_G00504 [chloroplast] + 0.00411388 prot_G00621 [chloroplast] + 0.00334461 prot_G00713 [chloroplast] + 0.00747528 prot_G01071 [chloroplast] + 0.0106338 prot_G01526 [chloroplast] + 0.0033811 prot_G01571 [chloroplast] + 0.0118793 prot_G01577 [chloroplast] + 0.00330264 prot_G01630 [chloroplast] + 0.0170967 prot_G01661 [chloroplast] + 0.0112498 prot_G01666 [chloroplast] + 0.0254697 prot_G01707 [chloroplast] + 0.00150243 prot_P56781 [chloroplast] + 0.0025454 prot_P56782 [chloroplast] + 0.00239724 prot_P56790 [chloroplast] + 0.00163125 prot_P60129 [chloroplast] + 0.00139477 prot_P61839 [chloroplast] + 0.00161446 prot_P62095 [chloroplast] + 0.00152104 prot_P62100 [chloroplast] + 0.00138054 prot_P62109 [chloroplast] + 0.00172321 prot_P62113 [chloroplast] => O2, oxygen [chloroplast] + 4 H+, proton [thylakoidLumen] + 2 Plastoquinol-9 [chloroplast]
   Genes: ATIshikawa_CG10010 and ATIshikawa_CG10200 and ATIshikawa_CG10510 and ATIshikawa_CG11170 and ATIshikawa_CG11340 and ATIshikawa_CG11470 and ATIshikawa_1G15610 and ATIshikawa_1G42930 and ATIshikawa_1G60460 and ATIshikawa_1G71010 and ATIshikawa_2G14360 and ATIshikawa_2G29790 and ATIshikawa_3G30240 and ATIshikawa_4G14180 and ATIshikawa_5G64990 and AtCg00070 and AtCg00080 and AtCg00220 and AtCg00300 and AtCg00550 and AtCg00560 and AtCg00570 and AtCg00690 and AtCg00700

712. photosystem II (PSII_h_EXP_233), EC 1.10.3.9
   2 H2O, water [chloroplast] + 4 H+, proton [chloroplast] + 4 Photon [chloroplast] + 2 Plastoquinone-9 [chloroplast] + 0.00586738 prot_G00210 [chloroplast] + 0.00847227 prot_G00221 [chloroplast] + 0.0043989 prot_G00256 [chloroplast] + 0.00851752 prot_G00338 [chloroplast] + 0.00354605 prot_G00504 [chloroplast] + 0.00411388 prot_G00621 [chloroplast] + 0.00334461 prot_G00713 [chloroplast] + 0.00747528 prot_G01071 [chloroplast] + 0.0106338 prot_G01526 [chloroplast] + 0.0033811 prot_G01624 [chloroplast] + 0.00330264 prot_G01630 [chloroplast] + 0.0254697 prot_G01643 [chloroplast] + 0.0170967 prot_G01661 [chloroplast] + 0.0112498 prot_G01666 [chloroplast] + 0.0118793 prot_G01703 [chloroplast] + 0.00150243 prot_P56781 [chloroplast] + 0.0025454 prot_P56782 [chloroplast] + 0.00239724 prot_P56790 [chloroplast] + 0.00163125 prot_P60129 [chloroplast] + 0.00139477 prot_P61839 [chloroplast] + 0.00161446 prot_P62095 [chloroplast] + 0.00152104 prot_P62100 [chloroplast] + 0.00138054 prot_P62109 [chloroplast] + 0.00172321 prot_P62113 [chloroplast] => O2, oxygen [chloroplast] + 4 H+, proton [thylakoidLumen] + 2 Plastoquinol-9 [chloroplast]
   Genes: ATIshikawa_CG10140 and ATIshikawa_CG10200 and ATIshikawa_CG10640 and ATIshikawa_CG11170 and ATIshikawa_CG11190 and ATIshikawa_CG11340 and ATIshikawa_1G15610 and ATIshikawa_1G42930 and ATIshikawa_1G60460 and ATIshikawa_1G71010 and ATIshikawa_2G14360 and ATIshikawa_2G29790 and ATIshikawa_3G30240 and ATIshikawa_4G14180 and ATIshikawa_5G64990 and AtCg00070 and AtCg00080 and AtCg00220 and AtCg00300 and AtCg00550 and AtCg00560 and AtCg00570 and AtCg00690 and AtCg00700

713. photosystem II (PSII_h_EXP_234), EC 1.10.3.9
   2 H2O, water [chloroplast] + 4 H+, proton [chloroplast] + 4 Photon [chloroplast] + 2 Plastoquinone-9 [chloroplast] + 0.00586738 prot_G00210 [chloroplast] + 0.00847227 prot_G00221 [chloroplast] + 0.0043989 prot_G00256 [chloroplast] + 0.00851752 prot_G00338 [chloroplast] + 0.00354605 prot_G00504 [chloroplast] + 0.00411388 prot_G00621 [chloroplast] + 0.00334461 prot_G00713 [chloroplast] + 0.00747528 prot_G01071 [chloroplast] + 0.0106338 prot_G01526 [chloroplast] + 0.00330264 prot_G01630 [chloroplast] + 0.0254697 prot_G01643 [chloroplast] + 0.0112498 prot_G01666 [chloroplast] + 0.0170967 prot_G01700 [chloroplast] + 0.0118793 prot_G01703 [chloroplast] + 0.0033811 prot_G01706 [chloroplast] + 0.00150243 prot_P56781 [chloroplast] + 0.0025454 prot_P56782 [chloroplast] + 0.00239724 prot_P56790 [chloroplast] + 0.00163125 prot_P60129 [chloroplast] + 0.00139477 prot_P61839 [chloroplast] + 0.00161446 prot_P62095 [chloroplast] + 0.00152104 prot_P62100 [chloroplast] + 0.00138054 prot_P62109 [chloroplast] + 0.00172321 prot_P62113 [chloroplast] => O2, oxygen [chloroplast] + 4 H+, proton [thylakoidLumen] + 2 Plastoquinol-9 [chloroplast]
   Genes: ATIshikawa_CG10140 and ATIshikawa_CG10200 and ATIshikawa_CG10640 and ATIshikawa_CG11170 and ATIshikawa_CG11180 and ATIshikawa_CG11350 and ATIshikawa_1G15610 and ATIshikawa_1G42930 and ATIshikawa_1G60460 and ATIshikawa_1G71010 and ATIshikawa_2G14360 and ATIshikawa_2G29790 and ATIshikawa_3G30240 and ATIshikawa_4G14180 and ATIshikawa_5G64990 and AtCg00070 and AtCg00080 and AtCg00220 and AtCg00300 and AtCg00550 and AtCg00560 and AtCg00570 and AtCg00690 and AtCg00700

714. photosystem II (PSII_h_EXP_235), EC 1.10.3.9
   2 H2O, water [chloroplast] + 4 H+, proton [chloroplast] + 4 Photon [chloroplast] + 2 Plastoquinone-9 [chloroplast] + 0.00586738 prot_G00210 [chloroplast] + 0.00847227 prot_G00221 [chloroplast] + 0.0043989 prot_G00256 [chloroplast] + 0.00851752 prot_G00338 [chloroplast] + 0.00354605 prot_G00504 [chloroplast] + 0.00411388 prot_G00621 [chloroplast] + 0.00334461 prot_G00713 [chloroplast] + 0.00747528 prot_G01071 [chloroplast] + 0.0106338 prot_G01526 [chloroplast] + 0.0263364 prot_G01553 [chloroplast] + 0.0033811 prot_G01624 [chloroplast] + 0.00330264 prot_G01630 [chloroplast] + 0.0112498 prot_G01666 [chloroplast] + 0.0170967 prot_G01700 [chloroplast] + 0.0118793 prot_G01703 [chloroplast] + 0.00150243 prot_P56781 [chloroplast] + 0.0025454 prot_P56782 [chloroplast] + 0.00239724 prot_P56790 [chloroplast] + 0.00163125 prot_P60129 [chloroplast] + 0.00139477 prot_P61839 [chloroplast] + 0.00161446 prot_P62095 [chloroplast] + 0.00152104 prot_P62100 [chloroplast] + 0.00138054 prot_P62109 [chloroplast] + 0.00172321 prot_P62113 [chloroplast] => O2, oxygen [chloroplast] + 4 H+, proton [thylakoidLumen] + 2 Plastoquinol-9 [chloroplast]
   Genes: ATIshikawa_CG10140 and ATIshikawa_CG10200 and ATIshikawa_CG10790 and ATIshikawa_CG11170 and ATIshikawa_CG11180 and ATIshikawa_CG11190 and ATIshikawa_1G15610 and ATIshikawa_1G42930 and ATIshikawa_1G60460 and ATIshikawa_1G71010 and ATIshikawa_2G14360 and ATIshikawa_2G29790 and ATIshikawa_3G30240 and ATIshikawa_4G14180 and ATIshikawa_5G64990 and AtCg00070 and AtCg00080 and AtCg00220 and AtCg00300 and AtCg00550 and AtCg00560 and AtCg00570 and AtCg00690 and AtCg00700

715. photosystem II (PSII_h_EXP_236), EC 1.10.3.9
   2 H2O, water [chloroplast] + 4 H+, proton [chloroplast] + 4 Photon [chloroplast] + 2 Plastoquinone-9 [chloroplast] + 0.00586738 prot_G00210 [chloroplast] + 0.00847227 prot_G00221 [chloroplast] + 0.0043989 prot_G00256 [chloroplast] + 0.00851752 prot_G00338 [chloroplast] + 0.00354605 prot_G00504 [chloroplast] + 0.00411388 prot_G00621 [chloroplast] + 0.00334461 prot_G00713 [chloroplast] + 0.00747528 prot_G01071 [chloroplast] + 0.0106338 prot_G01526 [chloroplast] + 0.0170967 prot_G01548 [chloroplast] + 0.0033811 prot_G01624 [chloroplast] + 0.00330264 prot_G01630 [chloroplast] + 0.0112498 prot_G01666 [chloroplast] + 0.0118793 prot_G01703 [chloroplast] + 0.0254697 prot_G01707 [chloroplast] + 0.00150243 prot_P56781 [chloroplast] + 0.0025454 prot_P56782 [chloroplast] + 0.00239724 prot_P56790 [chloroplast] + 0.00163125 prot_P60129 [chloroplast] + 0.00139477 prot_P61839 [chloroplast] + 0.00161446 prot_P62095 [chloroplast] + 0.00152104 prot_P62100 [chloroplast] + 0.00138054 prot_P62109 [chloroplast] + 0.00172321 prot_P62113 [chloroplast] => O2, oxygen [chloroplast] + 4 H+, proton [thylakoidLumen] + 2 Plastoquinol-9 [chloroplast]
   Genes: ATIshikawa_CG10140 and ATIshikawa_CG10200 and ATIshikawa_CG10510 and ATIshikawa_CG11170 and ATIshikawa_CG11190 and ATIshikawa_CG11460 and ATIshikawa_1G15610 and ATIshikawa_1G42930 and ATIshikawa_1G60460 and ATIshikawa_1G71010 and ATIshikawa_2G14360 and ATIshikawa_2G29790 and ATIshikawa_3G30240 and ATIshikawa_4G14180 and ATIshikawa_5G64990 and AtCg00070 and AtCg00080 and AtCg00220 and AtCg00300 and AtCg00550 and AtCg00560 and AtCg00570 and AtCg00690 and AtCg00700

716. photosystem II (PSII_h_EXP_237), EC 1.10.3.9
   2 H2O, water [chloroplast] + 4 H+, proton [chloroplast] + 4 Photon [chloroplast] + 2 Plastoquinone-9 [chloroplast] + 0.00586738 prot_G00210 [chloroplast] + 0.00847227 prot_G00221 [chloroplast] + 0.0043989 prot_G00256 [chloroplast] + 0.00851752 prot_G00338 [chloroplast] + 0.00354605 prot_G00504 [chloroplast] + 0.00411388 prot_G00621 [chloroplast] + 0.00334461 prot_G00713 [chloroplast] + 0.00747528 prot_G01071 [chloroplast] + 0.0106338 prot_G01526 [chloroplast] + 0.0033811 prot_G01571 [chloroplast] + 0.00330264 prot_G01630 [chloroplast] + 0.0112498 prot_G01666 [chloroplast] + 0.0170967 prot_G01700 [chloroplast] + 0.0118793 prot_G01703 [chloroplast] + 0.0254697 prot_G01707 [chloroplast] + 0.00150243 prot_P56781 [chloroplast] + 0.0025454 prot_P56782 [chloroplast] + 0.00239724 prot_P56790 [chloroplast] + 0.00163125 prot_P60129 [chloroplast] + 0.00139477 prot_P61839 [chloroplast] + 0.00161446 prot_P62095 [chloroplast] + 0.00152104 prot_P62100 [chloroplast] + 0.00138054 prot_P62109 [chloroplast] + 0.00172321 prot_P62113 [chloroplast] => O2, oxygen [chloroplast] + 4 H+, proton [thylakoidLumen] + 2 Plastoquinol-9 [chloroplast]
   Genes: ATIshikawa_CG10140 and ATIshikawa_CG10200 and ATIshikawa_CG10510 and ATIshikawa_CG11170 and ATIshikawa_CG11180 and ATIshikawa_CG11470 and ATIshikawa_1G15610 and ATIshikawa_1G42930 and ATIshikawa_1G60460 and ATIshikawa_1G71010 and ATIshikawa_2G14360 and ATIshikawa_2G29790 and ATIshikawa_3G30240 and ATIshikawa_4G14180 and ATIshikawa_5G64990 and AtCg00070 and AtCg00080 and AtCg00220 and AtCg00300 and AtCg00550 and AtCg00560 and AtCg00570 and AtCg00690 and AtCg00700

717. photosystem II (PSII_h_EXP_238), EC 1.10.3.9
   2 H2O, water [chloroplast] + 4 H+, proton [chloroplast] + 4 Photon [chloroplast] + 2 Plastoquinone-9 [chloroplast] + 0.00586738 prot_G00210 [chloroplast] + 0.00847227 prot_G00221 [chloroplast] + 0.0043989 prot_G00256 [chloroplast] + 0.00851752 prot_G00338 [chloroplast] + 0.00354605 prot_G00504 [chloroplast] + 0.00411388 prot_G00621 [chloroplast] + 0.00334461 prot_G00713 [chloroplast] + 0.00747528 prot_G01071 [chloroplast] + 0.0106338 prot_G01526 [chloroplast] + 0.0170967 prot_G01548 [chloroplast] + 0.0118793 prot_G01577 [chloroplast] + 0.0033811 prot_G01624 [chloroplast] + 0.00330264 prot_G01630 [chloroplast] + 0.0254697 prot_G01643 [chloroplast] + 0.0112498 prot_G01666 [chloroplast] + 0.00150243 prot_P56781 [chloroplast] + 0.0025454 prot_P56782 [chloroplast] + 0.00239724 prot_P56790 [chloroplast] + 0.00163125 prot_P60129 [chloroplast] + 0.00139477 prot_P61839 [chloroplast] + 0.00161446 prot_P62095 [chloroplast] + 0.00152104 prot_P62100 [chloroplast] + 0.00138054 prot_P62109 [chloroplast] + 0.00172321 prot_P62113 [chloroplast] => O2, oxygen [chloroplast] + 4 H+, proton [thylakoidLumen] + 2 Plastoquinol-9 [chloroplast]
   Genes: ATIshikawa_CG10010 and ATIshikawa_CG10200 and ATIshikawa_CG10640 and ATIshikawa_CG11170 and ATIshikawa_CG11190 and ATIshikawa_CG11460 and ATIshikawa_1G15610 and ATIshikawa_1G42930 and ATIshikawa_1G60460 and ATIshikawa_1G71010 and ATIshikawa_2G14360 and ATIshikawa_2G29790 and ATIshikawa_3G30240 and ATIshikawa_4G14180 and ATIshikawa_5G64990 and AtCg00070 and AtCg00080 and AtCg00220 and AtCg00300 and AtCg00550 and AtCg00560 and AtCg00570 and AtCg00690 and AtCg00700

718. photosystem II (PSII_h_EXP_239), EC 1.10.3.9
   2 H2O, water [chloroplast] + 4 H+, proton [chloroplast] + 4 Photon [chloroplast] + 2 Plastoquinone-9 [chloroplast] + 0.00586738 prot_G00210 [chloroplast] + 0.00847227 prot_G00221 [chloroplast] + 0.0043989 prot_G00256 [chloroplast] + 0.00851752 prot_G00338 [chloroplast] + 0.00354605 prot_G00504 [chloroplast] + 0.00411388 prot_G00621 [chloroplast] + 0.00334461 prot_G00713 [chloroplast] + 0.00747528 prot_G01071 [chloroplast] + 0.0106338 prot_G01526 [chloroplast] + 0.0033811 prot_G01571 [chloroplast] + 0.0118793 prot_G01577 [chloroplast] + 0.00330264 prot_G01630 [chloroplast] + 0.0254697 prot_G01643 [chloroplast] + 0.0112498 prot_G01666 [chloroplast] + 0.0170967 prot_G01700 [chloroplast] + 0.00150243 prot_P56781 [chloroplast] + 0.0025454 prot_P56782 [chloroplast] + 0.00239724 prot_P56790 [chloroplast] + 0.00163125 prot_P60129 [chloroplast] + 0.00139477 prot_P61839 [chloroplast] + 0.00161446 prot_P62095 [chloroplast] + 0.00152104 prot_P62100 [chloroplast] + 0.00138054 prot_P62109 [chloroplast] + 0.00172321 prot_P62113 [chloroplast] => O2, oxygen [chloroplast] + 4 H+, proton [thylakoidLumen] + 2 Plastoquinol-9 [chloroplast]
   Genes: ATIshikawa_CG10010 and ATIshikawa_CG10200 and ATIshikawa_CG10640 and ATIshikawa_CG11170 and ATIshikawa_CG11180 and ATIshikawa_CG11470 and ATIshikawa_1G15610 and ATIshikawa_1G42930 and ATIshikawa_1G60460 and ATIshikawa_1G71010 and ATIshikawa_2G14360 and ATIshikawa_2G29790 and ATIshikawa_3G30240 and ATIshikawa_4G14180 and ATIshikawa_5G64990 and AtCg00070 and AtCg00080 and AtCg00220 and AtCg00300 and AtCg00550 and AtCg00560 and AtCg00570 and AtCg00690 and AtCg00700

719. photosystem II (PSII_h_EXP_24), EC 1.10.3.9
   2 H2O, water [chloroplast] + 4 H+, proton [chloroplast] + 4 Photon [chloroplast] + 2 Plastoquinone-9 [chloroplast] + 0.00586738 prot_G00210 [chloroplast] + 0.00847227 prot_G00221 [chloroplast] + 0.0043989 prot_G00256 [chloroplast] + 0.00851752 prot_G00338 [chloroplast] + 0.00354605 prot_G00504 [chloroplast] + 0.00411388 prot_G00621 [chloroplast] + 0.00334461 prot_G00713 [chloroplast] + 0.00721216 prot_G01132 [chloroplast] + 0.0106338 prot_G01526 [chloroplast] + 0.0170967 prot_G01548 [chloroplast] + 0.0033811 prot_G01571 [chloroplast] + 0.00330264 prot_G01630 [chloroplast] + 0.0112498 prot_G01666 [chloroplast] + 0.0118793 prot_G01703 [chloroplast] + 0.0254697 prot_G01707 [chloroplast] + 0.00150243 prot_P56781 [chloroplast] + 0.0025454 prot_P56782 [chloroplast] + 0.00239724 prot_P56790 [chloroplast] + 0.00163125 prot_P60129 [chloroplast] + 0.00139477 prot_P61839 [chloroplast] + 0.00161446 prot_P62095 [chloroplast] + 0.00152104 prot_P62100 [chloroplast] + 0.00138054 prot_P62109 [chloroplast] + 0.00172321 prot_P62113 [chloroplast] => O2, oxygen [chloroplast] + 4 H+, proton [thylakoidLumen] + 2 Plastoquinol-9 [chloroplast]
   Genes: ATIshikawa_CG10140 and ATIshikawa_CG10200 and ATIshikawa_CG10510 and ATIshikawa_CG11170 and ATIshikawa_CG11460 and ATIshikawa_CG11470 and ATIshikawa_1G15610 and ATIshikawa_1G42930 and ATIshikawa_1G60460 and ATIshikawa_1G71010 and ATIshikawa_2G14360 and ATIshikawa_2G29790 and ATIshikawa_3G30240 and ATIshikawa_4G28850 and ATIshikawa_5G64990 and AtCg00070 and AtCg00080 and AtCg00220 and AtCg00300 and AtCg00550 and AtCg00560 and AtCg00570 and AtCg00690 and AtCg00700

720. photosystem II (PSII_h_EXP_240), EC 1.10.3.9
   2 H2O, water [chloroplast] + 4 H+, proton [chloroplast] + 4 Photon [chloroplast] + 2 Plastoquinone-9 [chloroplast] + 0.00586738 prot_G00210 [chloroplast] + 0.00847227 prot_G00221 [chloroplast] + 0.0043989 prot_G00256 [chloroplast] + 0.00851752 prot_G00338 [chloroplast] + 0.00354605 prot_G00504 [chloroplast] + 0.00411388 prot_G00621 [chloroplast] + 0.00334461 prot_G00713 [chloroplast] + 0.00747528 prot_G01071 [chloroplast] + 0.0106338 prot_G01526 [chloroplast] + 0.0118793 prot_G01573 [chloroplast] + 0.0033811 prot_G01624 [chloroplast] + 0.00330264 prot_G01630 [chloroplast] + 0.0170967 prot_G01661 [chloroplast] + 0.0112498 prot_G01666 [chloroplast] + 0.0254697 prot_G01707 [chloroplast] + 0.00150243 prot_P56781 [chloroplast] + 0.0025454 prot_P56782 [chloroplast] + 0.00239724 prot_P56790 [chloroplast] + 0.00163125 prot_P60129 [chloroplast] + 0.00139477 prot_P61839 [chloroplast] + 0.00161446 prot_P62095 [chloroplast] + 0.00152104 prot_P62100 [chloroplast] + 0.00138054 prot_P62109 [chloroplast] + 0.00172321 prot_P62113 [chloroplast] => O2, oxygen [chloroplast] + 4 H+, proton [thylakoidLumen] + 2 Plastoquinol-9 [chloroplast]
   Genes: ATIshikawa_CG10200 and ATIshikawa_CG10250 and ATIshikawa_CG10510 and ATIshikawa_CG11170 and ATIshikawa_CG11190 and ATIshikawa_CG11340 and ATIshikawa_1G15610 and ATIshikawa_1G42930 and ATIshikawa_1G60460 and ATIshikawa_1G71010 and ATIshikawa_2G14360 and ATIshikawa_2G29790 and ATIshikawa_3G30240 and ATIshikawa_4G14180 and ATIshikawa_5G64990 and AtCg00070 and AtCg00080 and AtCg00220 and AtCg00300 and AtCg00550 and AtCg00560 and AtCg00570 and AtCg00690 and AtCg00700

721. photosystem II (PSII_h_EXP_241), EC 1.10.3.9
   2 H2O, water [chloroplast] + 4 H+, proton [chloroplast] + 4 Photon [chloroplast] + 2 Plastoquinone-9 [chloroplast] + 0.00586738 prot_G00210 [chloroplast] + 0.00847227 prot_G00221 [chloroplast] + 0.0043989 prot_G00256 [chloroplast] + 0.00851752 prot_G00338 [chloroplast] + 0.00354605 prot_G00504 [chloroplast] + 0.00411388 prot_G00621 [chloroplast] + 0.00334461 prot_G00713 [chloroplast] + 0.00747528 prot_G01071 [chloroplast] + 0.0106338 prot_G01526 [chloroplast] + 0.0118793 prot_G01573 [chloroplast] + 0.00330264 prot_G01630 [chloroplast] + 0.0112498 prot_G01666 [chloroplast] + 0.0170967 prot_G01700 [chloroplast] + 0.0033811 prot_G01706 [chloroplast] + 0.0254697 prot_G01707 [chloroplast] + 0.00150243 prot_P56781 [chloroplast] + 0.0025454 prot_P56782 [chloroplast] + 0.00239724 prot_P56790 [chloroplast] + 0.00163125 prot_P60129 [chloroplast] + 0.00139477 prot_P61839 [chloroplast] + 0.00161446 prot_P62095 [chloroplast] + 0.00152104 prot_P62100 [chloroplast] + 0.00138054 prot_P62109 [chloroplast] + 0.00172321 prot_P62113 [chloroplast] => O2, oxygen [chloroplast] + 4 H+, proton [thylakoidLumen] + 2 Plastoquinol-9 [chloroplast]
   Genes: ATIshikawa_CG10200 and ATIshikawa_CG10250 and ATIshikawa_CG10510 and ATIshikawa_CG11170 and ATIshikawa_CG11180 and ATIshikawa_CG11350 and ATIshikawa_1G15610 and ATIshikawa_1G42930 and ATIshikawa_1G60460 and ATIshikawa_1G71010 and ATIshikawa_2G14360 and ATIshikawa_2G29790 and ATIshikawa_3G30240 and ATIshikawa_4G14180 and ATIshikawa_5G64990 and AtCg00070 and AtCg00080 and AtCg00220 and AtCg00300 and AtCg00550 and AtCg00560 and AtCg00570 and AtCg00690 and AtCg00700

722. photosystem II (PSII_h_EXP_242), EC 1.10.3.9
   2 H2O, water [chloroplast] + 4 H+, proton [chloroplast] + 4 Photon [chloroplast] + 2 Plastoquinone-9 [chloroplast] + 0.00586738 prot_G00210 [chloroplast] + 0.00847227 prot_G00221 [chloroplast] + 0.0043989 prot_G00256 [chloroplast] + 0.00851752 prot_G00338 [chloroplast] + 0.00354605 prot_G00504 [chloroplast] + 0.00411388 prot_G00621 [chloroplast] + 0.00334461 prot_G00713 [chloroplast] + 0.00747528 prot_G01071 [chloroplast] + 0.0106338 prot_G01526 [chloroplast] + 0.0170967 prot_G01548 [chloroplast] + 0.0033811 prot_G01571 [chloroplast] + 0.0109669 prot_G01615 [chloroplast] + 0.00330264 prot_G01630 [chloroplast] + 0.0112498 prot_G01666 [chloroplast] + 0.0118793 prot_G01703 [chloroplast] + 0.00150243 prot_P56781 [chloroplast] + 0.0025454 prot_P56782 [chloroplast] + 0.00239724 prot_P56790 [chloroplast] + 0.00163125 prot_P60129 [chloroplast] + 0.00139477 prot_P61839 [chloroplast] + 0.00161446 prot_P62095 [chloroplast] + 0.00152104 prot_P62100 [chloroplast] + 0.00138054 prot_P62109 [chloroplast] + 0.00172321 prot_P62113 [chloroplast] => O2, oxygen [chloroplast] + 4 H+, proton [thylakoidLumen] + 2 Plastoquinol-9 [chloroplast]
   Genes: ATIshikawa_CG10140 and ATIshikawa_CG10200 and ATIshikawa_CG10210 and ATIshikawa_CG11170 and ATIshikawa_CG11460 and ATIshikawa_CG11470 and ATIshikawa_1G15610 and ATIshikawa_1G42930 and ATIshikawa_1G60460 and ATIshikawa_1G71010 and ATIshikawa_2G14360 and ATIshikawa_2G29790 and ATIshikawa_3G30240 and ATIshikawa_4G14180 and ATIshikawa_5G64990 and AtCg00070 and AtCg00080 and AtCg00220 and AtCg00300 and AtCg00550 and AtCg00560 and AtCg00570 and AtCg00690 and AtCg00700